Vitamin B2 metabolism in Campylobacter jejuni subsp jejuni HB93 13
Subsystem of AGORA2 Campylobacter jejuni subsp jejuni HB93 13, a genome-scale metabolic model of Campylobacter jejuni subsp jejuni HB93 13, version 2.01. It holds 10 reactions and 9 genes.

reaction | equation | compartment | EC | gene rule | PMID
DB4PS: 3,4-Dihydroxy-2-butanone-4-phosphate synthase | D-ribulose 5-phosphate(2-) -> 3,4-dihydroxy-2-butanone 4-phosphate + Formate + proton | cytosol | 4.1.99.12 | (WP_002855920.1 or CJJHB9313_RS04160 or CJJHB9313_RS04860) and CJJHB9313_RS04160 | -
RBFSa: riboflavin synthase | 4-(1-D-Ribitylamino)-5-aminouracil + 3,4-dihydroxy-2-butanone 4-phosphate -> 6,7-Dimethyl-8-(1-D-ribityl)lumazine + 2 Water + hydrogenphosphate | cytosol | 2.5.1.9 | WP_002857389.1 or CJJHB9313_RS01350 | -
RBFSb: riboflavin synthase | 2 6,7-Dimethyl-8-(1-D-ribityl)lumazine -> 4-(1-D-Ribitylamino)-5-aminouracil + Riboflavin | cytosol | 2.5.1.9 | CJJHB9313_RS05915 | -
RBFK: Riboflavin Kinase | ATP + Riboflavin -> ADP + FMN + proton | cytosol | 2.7.1.26 | CJJHB9313_RS04075 and CJJHB9313_RS04075 | -
FMNAT: FMN Adenylyltransferase | ATP + FMN + proton -> Flavin adenine dinucleotide oxidized + Diphosphate | cytosol | 2.7.7.2 | CJJHB9313_RS04075 and CJJHB9313_RS04075 | -
GTPCII: GTP cyclohydrolase II | GTP + 3 Water -> 2,5-Diamino-6-hydroxy-4-(5-phosphoribosylamino)-pyrimidine + Formate + 2 proton + Diphosphate | cytosol | 3.5.4.25 | WP_002855920.1 or CJJHB9313_RS04160 or CJJHB9313_RS04860 | -
DHPPDA: diaminohydroxyphosphoribosylaminopyrimidine deaminase | 2,5-Diamino-6-hydroxy-4-(5-phosphoribosylamino)-pyrimidine + Water + proton -> 5-Amino-6-(5-phosphoribosylamino)uracil + Ammonium | cytosol | 3.5.4.26 | CJJHB9313_RS07720 and CJJHB9313_RS07720 | -
APRAUR: 5-amino-6-(5-phosphoribosylamino)uracil reductase | 5-Amino-6-(5-phosphoribosylamino)uracil + proton + Nicotinamide adenine dinucleotide phosphate - reduced -> 5-Amino-6-(5-phosphoribitylamino)uracil + Nicotinamide adenine dinucleotide phosphate | cytosol | 1.1.1.193 | CJJHB9313_RS07720 or CJJHB9313_RS07720 | -
PMDPHT: pyrimidine phosphatase | 5-Amino-6-(5-phosphoribitylamino)uracil + Water -> 4-(1-D-Ribitylamino)-5-aminouracil + hydrogenphosphate | cytosol | 3.1.3.- | - | -
GTPDPK: GTP diphosphokinase | ATP + GTP -> AMP + Guanosine 3-diphosphate 5-triphosphate + proton | cytosol | 2.7.6.5 | CJJHB9313_RS06185 | -

Genes: CJJHB9313_RS07720, WP_002855920.1, CJJHB9313_RS04160, CJJHB9313_RS04860, CJJHB9313_RS04075, CJJHB9313_RS06185, WP_002857389.1, CJJHB9313_RS01350, CJJHB9313_RS05915